Metabolic pathways - Acididesulfobacillus acetoxydans (part 3 of 7)
KEGG pathway aacx01100
Organism: Acididesulfobacillus acetoxydans (Prokaryotes > Bacteria > Clostridia > Acididesulfobacillus)
Genes are placed on KEGG's reference pathway by orthology. The organism may not use every step.

## De novo purine biosynthesis, PRPP + glutamine => IMP (module M00048, partly present)
Step 4: 5'-Phosphoribosyl-N-formylglycinamide <=> 2-(Formamido)-N1-(5'-phosphoribosyl)acetamidine. ATP + 5'-Phosphoribosyl-N-formylglycinamide + L-Glutamine + H2O <=> ADP + Orthophosphate + 2-(Formamido)-N1-(5'-phosphoribosyl)acetamidine + L-Glutamate (R04463, EC 6.3.5.3). Catalysed by phosphoribosylformylglycinamidine synthase: DEACI_1918.
Step 5: 2-(Formamido)-N1-(5'-phosphoribosyl)acetamidine <=> Aminoimidazole ribotide. ATP + 2-(Formamido)-N1-(5'-phosphoribosyl)acetamidine <=> ADP + Orthophosphate + Aminoimidazole ribotide (R04208, EC 6.3.3.1). Catalysed by phosphoribosylformylglycinamidine cyclo-ligase: DEACI_1634.
Step 6: Aminoimidazole ribotide <=> 5-Carboxyamino-1-(5-phospho-D-ribosyl)imidazole. Reaction R07404. No gene is listed for this step.
Step 7: 5-Carboxyamino-1-(5-phospho-D-ribosyl)imidazole <=> 1-(5-Phospho-D-ribosyl)-5-amino-4-imidazolecarboxylate (R07405, EC 5.4.99.18). Catalysed by 5-(carboxyamino)imidazole ribonucleotide mutase: DEACI_1630.
Step 8: 1-(5-Phospho-D-ribosyl)-5-amino-4-imidazolecarboxylate <=> 1-(5'-Phosphoribosyl)-5-amino-4-(N-succinocarboxamide)-imidazole. ATP + 1-(5-Phospho-D-ribosyl)-5-amino-4-imidazolecarboxylate + L-Aspartate <=> ADP + Orthophosphate + 1-(5'-Phosphoribosyl)-5-amino-4-(N-succinocarboxamide)-imidazole (R04591, EC 6.3.2.6). Catalysed by phosphoribosylaminoimidazole-succinocarboxamide synthase: DEACI_1632.
Step 9: 1-(5'-Phosphoribosyl)-5-amino-4-(N-succinocarboxamide)-imidazole <=> 1-(5'-Phosphoribosyl)-5-amino-4-imidazolecarboxamide. 1-(5'-Phosphoribosyl)-5-amino-4-(N-succinocarboxamide)-imidazole <=> Fumarate + 1-(5'-Phosphoribosyl)-5-amino-4-imidazolecarboxamide (R04559, EC 4.3.2.2). Catalysed by adenylosuccinate lyase: DEACI_1631.
Step 10: 1-(5'-Phosphoribosyl)-5-amino-4-imidazolecarboxamide <=> 1-(5'-Phosphoribosyl)-5-formamido-4-imidazolecarboxamide. 10-Formyltetrahydrofolate + 1-(5'-Phosphoribosyl)-5-amino-4-imidazolecarboxamide <=> Tetrahydrofolate + 1-(5'-Phosphoribosyl)-5-formamido-4-imidazolecarboxamide (R04560, EC 2.1.2.3). Catalysed by phosphoribosylaminoimidazolecarboxamide formyltransferase / IMP cyclohydrolase: DEACI_1636.
Step 11: 1-(5'-Phosphoribosyl)-5-formamido-4-imidazolecarboxamide <=> IMP. IMP + H2O <=> 1-(5'-Phosphoribosyl)-5-formamido-4-imidazolecarboxamide (R01127, EC 3.5.4.10). Catalysed by phosphoribosylaminoimidazolecarboxamide formyltransferase / IMP cyclohydrolase: DEACI_1636.

## Tetrahydrofolate biosynthesis, GTP => THF (module M00126, partly present)
Step 1: GTP <=> Formamidopyrimidine nucleoside triphosphate. GTP + H2O <=> Formamidopyrimidine nucleoside triphosphate (R00428, EC 3.5.4.16). Catalysed by GTP cyclohydrolase IA: DEACI_1936.
Step 2: Formamidopyrimidine nucleoside triphosphate <=> 2,5-Diaminopyrimidine nucleoside triphosphate. Formamidopyrimidine nucleoside triphosphate + H2O <=> 2,5-Diaminopyrimidine nucleoside triphosphate + Formate (R05046, EC 3.5.4.16). Catalysed by GTP cyclohydrolase IA: DEACI_1936.
Step 3: 2,5-Diaminopyrimidine nucleoside triphosphate <=> 2,5-Diamino-6-(5'-triphosphoryl-3',4'-trihydroxy-2'-oxopentyl)-amino-4-oxopyrimidine (R05048, EC 3.5.4.16). Catalysed by GTP cyclohydrolase IA: DEACI_1936.
Step 4: 2,5-Diamino-6-(5'-triphosphoryl-3',4'-trihydroxy-2'-oxopentyl)-amino-4-oxopyrimidine <=> 7,8-Dihydroneopterin 3'-triphosphate. 7,8-Dihydroneopterin 3'-triphosphate + H2O <=> 2,5-Diamino-6-(5'-triphosphoryl-3',4'-trihydroxy-2'-oxopentyl)-amino-4-oxopyrimidine (R04639, EC 3.5.4.16). Catalysed by GTP cyclohydrolase IA: DEACI_1936.
Step 5: 7,8-Dihydroneopterin 3'-triphosphate <=> Dihydroneopterin phosphate. Reaction R04638. No gene is listed for this step.
Step 6: Dihydroneopterin phosphate <=> 7,8-Dihydroneopterin. Reaction R04621. No gene is listed for this step.
Step 7: 7,8-Dihydroneopterin <=> 6-(Hydroxymethyl)-7,8-dihydropterin. 7,8-Dihydroneopterin <=> Glycolaldehyde + 6-(Hydroxymethyl)-7,8-dihydropterin (R03504, EC 4.1.2.25). Catalysed by 7,8-dihydroneopterin aldolase/epimerase/oxygenase: DEACI_0550.
Step 8: 6-(Hydroxymethyl)-7,8-dihydropterin <=> 6-Hydroxymethyl-7,8-dihydropterin diphosphate. ATP + 6-(Hydroxymethyl)-7,8-dihydropterin <=> AMP + 6-Hydroxymethyl-7,8-dihydropterin diphosphate (R03503, EC 2.7.6.3). Catalysed by 2-amino-4-hydroxy-6-hydroxymethyldihydropteridine diphosphokinase: DEACI_0551.
Step 9: From the product of step 7: 6-(Hydroxymethyl)-7,8-dihydropterin <=> Dihydropteroate. 6-(Hydroxymethyl)-7,8-dihydropterin + 4-Aminobenzoate <=> Dihydropteroate + H2O (R03066, EC 2.5.1.15). Catalysed by dihydropteroate synthase: DEACI_0549.
Step 10: From the product of step 8: 6-Hydroxymethyl-7,8-dihydropterin diphosphate <=> Dihydropteroate. 6-Hydroxymethyl-7,8-dihydropterin diphosphate + 4-Aminobenzoate <=> Diphosphate + Dihydropteroate (R03067, EC 2.5.1.15). Catalysed by dihydropteroate synthase: DEACI_0549.
Step 11: Dihydropteroate <=> Dihydrofolate. ATP + Dihydropteroate + L-Glutamate <=> ADP + Orthophosphate + Dihydrofolate (R02237, EC 6.3.2.12, 6.3.2.17). Catalysed by dihydrofolate synthase / folylpolyglutamate synthase: DEACI_0067.
Step 12: Dihydrofolate <=> Tetrahydrofolate. Reaction R00936 or R00939. No gene is listed for this step.

## Lysine biosynthesis, succinyl-DAP pathway, aspartate => lysine (module M00016, partly present)
Step 1: L-Aspartate <=> 4-Phospho-L-aspartate. Reaction R00480 (DEACI_2486, DEACI_2823, DEACI_3200), as in step 1 of module M00527.
Step 2: 4-Phospho-L-aspartate <=> L-Aspartate 4-semialdehyde. Reaction R02291 (DEACI_3201), as in step 2 of module M00527.
Step 3: L-Aspartate 4-semialdehyde <=> (2S,4S)-4-Hydroxy-2,3,4,5-tetrahydrodipicolinate. Reaction R10147 (DEACI_3199), as in step 3 of module M00527.
Step 4: (2S,4S)-4-Hydroxy-2,3,4,5-tetrahydrodipicolinate <=> 2,3,4,5-Tetrahydrodipicolinate. Reaction R04198 (DEACI_0109, DEACI_3204), as in step 4 of module M00527. Alternatively: Reaction R04199 (DEACI_0109, DEACI_3204), as in step 4 of module M00527.
Step 5: 2,3,4,5-Tetrahydrodipicolinate <=> N-Succinyl-2-L-amino-6-oxoheptanedioate. Reaction R04365. No gene is listed for this step.
Step 6: N-Succinyl-2-L-amino-6-oxoheptanedioate <=> N-Succinyl-LL-2,6-diaminoheptanedioate. N-Succinyl-LL-2,6-diaminoheptanedioate + 2-Oxoglutarate <=> N-Succinyl-2-L-amino-6-oxoheptanedioate + L-Glutamate (R04475, EC 2.6.1.17). Catalysed by acetylornithine/N-succinyldiaminopimelate aminotransferase: DEACI_0930.
Step 7: N-Succinyl-LL-2,6-diaminoheptanedioate <=> LL-2,6-Diaminoheptanedioate. N-Succinyl-LL-2,6-diaminoheptanedioate + H2O <=> Succinate + LL-2,6-Diaminoheptanedioate (R02734, EC 3.5.1.18). Catalysed by succinyl-diaminopimelate desuccinylase: DEACI_2857, DEACI_3320.
Step 8: LL-2,6-Diaminoheptanedioate <=> meso-2,6-Diaminoheptanedioate. Reaction R02735 (DEACI_3659), as in step 6 of module M00527.
Step 9: meso-2,6-Diaminoheptanedioate <=> L-Lysine. Reaction R00451 (DEACI_0393), as in step 7 of module M00527.

## Cobalamin biosynthesis, cobyrinate a,c-diamide => cobalamin (module M00122, partly present)
Step 1: Cob(II)yrinate a,c diamide <=> Adenosyl cobyrinate a,c diamide. 2 ATP + 2 Cob(II)yrinate a,c diamide + [Reduced NADPH---hemoprotein reductase] <=> 2 Triphosphate + 2 Adenosyl cobyrinate a,c diamide + [Oxidized NADPH---hemoprotein reductase] (R12184, EC 2.5.1.17). Catalysed by cob(I)alamin adenosyltransferase: DEACI_1896, DEACI_1920, DEACI_2583.
Step 2: Adenosyl cobyrinate a,c diamide <=> Adenosyl cobyrinate hexaamide. Adenosyl cobyrinate a,c diamide + 4 L-Glutamine + 4 ATP + 4 H2O <=> Adenosyl cobyrinate hexaamide + 4 L-Glutamate + 4 Orthophosphate + 4 ADP (R05225, EC 6.3.5.10). Catalysed by adenosylcobyric acid synthase: DEACI_2580.
Step 3: Adenosyl cobyrinate hexaamide <=> Adenosyl cobinamide. ATP + Adenosyl cobyrinate hexaamide + (R)-1-Aminopropan-2-ol <=> ADP + Orthophosphate + Adenosyl cobinamide (R07302, EC 6.3.1.10). Catalysed by adenosylcobinamide-phosphate synthase: DEACI_2581.
Step 4: Adenosyl cobinamide <=> Adenosyl cobinamide phosphate. Adenosyl cobinamide + ATP <=> Adenosyl cobinamide phosphate + ADP (R05221, EC 2.7.1.156). Catalysed by adenosylcobinamide kinase / adenosylcobinamide-phosphate guanylyltransferase: DEACI_2454. Alternatively: Adenosyl cobinamide + GTP <=> Adenosyl cobinamide phosphate + GDP (R06558, EC 2.7.1.156). Catalysed by adenosylcobinamide kinase / adenosylcobinamide-phosphate guanylyltransferase: DEACI_2454.
  Alternative to steps 3-4: Adenosyl cobyrinate hexaamide <=> Adenosyl cobinamide phosphate. Adenosyl cobyrinate hexaamide + D-1-Aminopropan-2-ol O-phosphate + ATP <=> Adenosyl cobinamide phosphate + ADP + Orthophosphate (R06529, EC 6.3.1.10). Catalysed by adenosylcobinamide-phosphate synthase: DEACI_2581.
Step 5: Adenosyl cobinamide phosphate <=> Adenosine-GDP-cobinamide. Adenosyl cobinamide phosphate + GTP <=> Adenosine-GDP-cobinamide + Diphosphate (R05222, EC 2.7.7.62). Catalysed by adenosylcobinamide kinase / adenosylcobinamide-phosphate guanylyltransferase: DEACI_2454.
Step 6: New starting compound: Dimethylbenzimidazole <=> N1-(5-Phospho-alpha-D-ribosyl)-5,6-dimethylbenzimidazole. Nicotinate D-ribonucleotide + Dimethylbenzimidazole <=> Nicotinate + N1-(5-Phospho-alpha-D-ribosyl)-5,6-dimethylbenzimidazole + H+ (R04148, EC 2.4.2.21). Catalysed by nicotinate-nucleotide--dimethylbenzimidazole phosphoribosyltransferase: DEACI_2455.
Step 7: N1-(5-Phospho-alpha-D-ribosyl)-5,6-dimethylbenzimidazole <=> alpha-Ribazole. Reaction R04594. No gene is listed for this step.
Step 8: Adenosine-GDP-cobinamide + alpha-Ribazole <=> Cobamide coenzyme. Cobamide coenzyme + GMP <=> Adenosine-GDP-cobinamide + alpha-Ribazole (R05223, EC 2.7.8.26). Catalysed by adenosylcobinamide-GDP ribazoletransferase: DEACI_2453.

## Riboflavin biosynthesis, plants and bacteria, GTP => riboflavin/FMN/FAD (module M00125, partly present)
Step 1: GTP <=> 2,5-Diamino-6-(5-phospho-D-ribosylamino)pyrimidin-4(3H)-one. GTP + 4 H2O <=> Formate + 2,5-Diamino-6-(5-phospho-D-ribosylamino)pyrimidin-4(3H)-one + 2 Orthophosphate (R00425, EC 3.5.4.25). Catalysed by 3,4-dihydroxy 2-butanone 4-phosphate synthase / GTP cyclohydrolase II: DEACI_2501.
Step 2: 2,5-Diamino-6-(5-phospho-D-ribosylamino)pyrimidin-4(3H)-one <=> 5-Amino-6-(5'-phosphoribosylamino)uracil. 2,5-Diamino-6-(5-phospho-D-ribosylamino)pyrimidin-4(3H)-one + H2O <=> 5-Amino-6-(5'-phosphoribosylamino)uracil + Ammonia (R03459, EC 3.5.4.26). Catalysed by diaminohydroxyphosphoribosylaminopyrimidine deaminase / 5-amino-6-(5-phosphoribosylamino)uracil reductase: DEACI_2503.
Step 3: 5-Amino-6-(5'-phosphoribosylamino)uracil <=> 5-Amino-6-(5'-phospho-D-ribitylamino)uracil. 5-Amino-6-(5'-phospho-D-ribitylamino)uracil + NADP+ <=> 5-Amino-6-(5'-phosphoribosylamino)uracil + NADPH + H+ (R03458, EC 1.1.1.193). Catalysed by diaminohydroxyphosphoribosylaminopyrimidine deaminase / 5-amino-6-(5-phosphoribosylamino)uracil reductase: DEACI_2503.
Step 4: 5-Amino-6-(5'-phospho-D-ribitylamino)uracil <=> 5-Amino-6-(1-D-ribitylamino)uracil. Reaction R07280. No gene is listed for this step.
Step 5: New starting compound: D-Ribulose 5-phosphate <=> L-3,4-Dihydroxybutan-2-one 4-phosphate. D-Ribulose 5-phosphate <=> L-3,4-Dihydroxybutan-2-one 4-phosphate + Formate (R07281, EC 4.1.99.12). Catalysed by 3,4-dihydroxy 2-butanone 4-phosphate synthase / GTP cyclohydrolase II: DEACI_2501.
Step 6: 5-Amino-6-(1-D-ribitylamino)uracil + L-3,4-Dihydroxybutan-2-one 4-phosphate <=> 6,7-Dimethyl-8-(D-ribityl)lumazine. 5-Amino-6-(1-D-ribitylamino)uracil + L-3,4-Dihydroxybutan-2-one 4-phosphate <=> 6,7-Dimethyl-8-(D-ribityl)lumazine + 2 H2O + Orthophosphate (R04457, EC 2.5.1.78). Catalysed by 6,7-dimethyl-8-ribityllumazine synthase: DEACI_2500.
Step 7: 6,7-Dimethyl-8-(D-ribityl)lumazine <=> Riboflavin. 2 6,7-Dimethyl-8-(D-ribityl)lumazine <=> Riboflavin + 5-Amino-6-(1-D-ribitylamino)uracil (R00066, EC 2.5.1.9). Catalysed by riboflavin synthase: DEACI_2502.
Step 8: Riboflavin <=> FMN. ATP + Riboflavin <=> ADP + FMN (R00549, EC 2.7.1.26). Catalysed by riboflavin kinase / FMN adenylyltransferase: DEACI_3213.
Step 9: FMN <=> FAD. ATP + FMN <=> Diphosphate + FAD (R00161, EC 2.7.7.2). Catalysed by riboflavin kinase / FMN adenylyltransferase: DEACI_3213.

## Deoxyribonucleotide biosynthesis, ADP/GDP/CDP/UDP => dATP/dGTP/dCTP/dUTP (module M00053, partly present)
Step 1: ADP <=> dADP. dADP + Thioredoxin disulfide + H2O <=> Thioredoxin + ADP (R02017, EC 1.17.4.1). Catalysed by ribonucleoside-diphosphate reductase alpha chain: DEACI_0682.
Step 2: dADP <=> dATP. ATP + dADP <=> ADP + dATP (R01137, EC 2.7.4.6). Catalysed by nucleoside-diphosphate kinase: DEACI_0544.
Step 3: New starting compound: GDP <=> dGDP. dGDP + Thioredoxin disulfide + H2O <=> GDP + Thioredoxin (R02019, EC 1.17.4.1). Catalysed by ribonucleoside-diphosphate reductase alpha chain: DEACI_0682.
Step 4: dGDP <=> dGTP. ATP + dGDP <=> ADP + dGTP (R01857, EC 2.7.4.6). Catalysed by nucleoside-diphosphate kinase: DEACI_0544.
Step 5: New starting compound: CDP <=> dCDP. dCDP + Thioredoxin disulfide + H2O <=> Thioredoxin + CDP (R02024, EC 1.17.4.1). Catalysed by ribonucleoside-diphosphate reductase alpha chain: DEACI_0682.
Step 6: dCDP <=> dCTP. ATP + dCDP <=> ADP + dCTP (R02326, EC 2.7.4.6). Catalysed by nucleoside-diphosphate kinase: DEACI_0544.
Step 7: New starting compound: UDP <=> dUDP. dUDP + Thioredoxin disulfide + H2O <=> Thioredoxin + UDP (R02018, EC 1.17.4.1). Catalysed by ribonucleoside-diphosphate reductase alpha chain: DEACI_0682.
Step 8: dUDP <=> dUTP. ATP + dUDP <=> ADP + dUTP (R02331, EC 2.7.4.6). Catalysed by nucleoside-diphosphate kinase: DEACI_0544.

## C5 isoprenoid biosynthesis, non-mevalonate pathway (module M00096, partly present)
Step 1: D-Glyceraldehyde 3-phosphate + Pyruvate <=> 1-Deoxy-D-xylulose 5-phosphate. Pyruvate + D-Glyceraldehyde 3-phosphate <=> 1-Deoxy-D-xylulose 5-phosphate + CO2 (R05636, EC 2.2.1.7). Catalysed by 1-deoxy-D-xylulose-5-phosphate synthase: DEACI_2784.
Step 2: 1-Deoxy-D-xylulose 5-phosphate <=> 2-C-Methyl-D-erythritol 4-phosphate. 2-C-Methyl-D-erythritol 4-phosphate + NADP+ <=> 1-Deoxy-D-xylulose 5-phosphate + NADPH + H+ (R05688, EC 1.1.1.267). Catalysed by 1-deoxy-D-xylulose-5-phosphate reductoisomerase: DEACI_3226.
Step 3: 2-C-Methyl-D-erythritol 4-phosphate <=> 4-(Cytidine 5'-diphospho)-2-C-methyl-D-erythritol. 2-C-Methyl-D-erythritol 4-phosphate + CTP <=> 4-(Cytidine 5'-diphospho)-2-C-methyl-D-erythritol + Diphosphate (R05633, EC 2.7.7.60). Catalysed by 2-C-methyl-D-erythritol 4-phosphate cytidylyltransferase / 2-C-methyl-D-erythritol 2,4-cyclodiphosphate synthase: DEACI_0697.
Step 4: 4-(Cytidine 5'-diphospho)-2-C-methyl-D-erythritol <=> 2-Phospho-4-(cytidine 5'-diphospho)-2-C-methyl-D-erythritol. 4-(Cytidine 5'-diphospho)-2-C-methyl-D-erythritol + ATP <=> 2-Phospho-4-(cytidine 5'-diphospho)-2-C-methyl-D-erythritol + ADP (R05634, EC 2.7.1.148). Catalysed by 4-diphosphocytidyl-2-C-methyl-D-erythritol kinase: DEACI_0521.
Step 5: 2-Phospho-4-(cytidine 5'-diphospho)-2-C-methyl-D-erythritol <=> 2-C-Methyl-D-erythritol 2,4-cyclodiphosphate. 2-Phospho-4-(cytidine 5'-diphospho)-2-C-methyl-D-erythritol <=> 2-C-Methyl-D-erythritol 2,4-cyclodiphosphate + CMP (R05637, EC 4.6.1.12). Catalysed by 2-C-methyl-D-erythritol 4-phosphate cytidylyltransferase / 2-C-methyl-D-erythritol 2,4-cyclodiphosphate synthase: DEACI_0697.
Step 6: 2-C-Methyl-D-erythritol 2,4-cyclodiphosphate <=> 1-Hydroxy-2-methyl-2-butenyl 4-diphosphate. 2-C-Methyl-D-erythritol 2,4-cyclodiphosphate + 2 Reduced ferredoxin <=> 1-Hydroxy-2-methyl-2-butenyl 4-diphosphate + H2O + 2 Oxidized ferredoxin (R08689, EC 1.17.7.1). Catalysed by (E)-4-hydroxy-3-methylbut-2-enyl-diphosphate synthase: DEACI_3224. Alternatively: 1-Hydroxy-2-methyl-2-butenyl 4-diphosphate + H2O + Oxidized flavodoxin <=> 2-C-Methyl-D-erythritol 2,4-cyclodiphosphate + Reduced flavodoxin (R10859, EC 1.17.7.3). Catalysed by (E)-4-hydroxy-3-methylbut-2-enyl-diphosphate synthase: DEACI_3224.
Step 7: 1-Hydroxy-2-methyl-2-butenyl 4-diphosphate <=> Isopentenyl diphosphate. 1-Hydroxy-2-methyl-2-butenyl 4-diphosphate + 2 Reduced ferredoxin + 2 H+ <=> Isopentenyl diphosphate + 2 Oxidized ferredoxin + H2O (R05884, EC 1.17.7.4). Catalysed by 4-hydroxy-3-methylbut-2-en-1-yl diphosphate reductase: DEACI_2704.
Step 8: Isopentenyl diphosphate <=> Dimethylallyl diphosphate. Reaction R01123. No gene is listed for this step.

## Cobalamin biosynthesis, aerobic, uroporphyrinogen III => precorrin 2 => cobyrinate a,c-diamide (module M00925, partly present)
Step 1: Uroporphyrinogen III <=> Precorrin 2. Reaction R03194 (DEACI_2418), as in step 1 of module M00924.
Step 2: Precorrin 2 <=> Precorrin 3A. S-Adenosyl-L-methionine + Precorrin 2 <=> S-Adenosyl-L-homocysteine + Precorrin 3A + H+ (R03948, EC 2.1.1.130). Catalysed by precorrin-2/cobalt-factor-2 C20-methyltransferase: DEACI_2574.
Step 3: Precorrin 3A <=> Precorrin 3B. Reaction R05217. No gene is listed for this step.
Step 4: Precorrin 3B <=> Precorrin 4. S-Adenosyl-L-methionine + Precorrin 3B <=> S-Adenosyl-L-homocysteine + Precorrin 4 (R05180, EC 2.1.1.131). Catalysed by precorrin-3B C17-methyltransferase / cobalt-factor III methyltransferase: DEACI_2577.
Step 5: Precorrin 4 <=> Precorrin 5. S-Adenosyl-L-methionine + Precorrin 4 <=> S-Adenosyl-L-homocysteine + Precorrin 5 (R05181, EC 2.1.1.133). Catalysed by precorrin-4/cobalt-precorrin-4 C11-methyltransferase: DEACI_2575.
Step 6: Precorrin 5 <=> Precorrin 6X. Reaction R05219. No gene is listed for this step.
Step 7: Precorrin 6X <=> Precorrin 6Y. Precorrin 6Y + NADP+ <=> Precorrin 6X + NADPH + H+ (R05150, EC 1.3.1.54). Catalysed by precorrin-6A/cobalt-precorrin-6A reductase: DEACI_1646, DEACI_2578.
Step 8: Precorrin 6Y <=> Precorrin 8X. 2 S-Adenosyl-L-methionine + Precorrin 6Y <=> 2 S-Adenosyl-L-homocysteine + Precorrin 8X + CO2 (R05149, EC 2.1.1.132). Catalysed by precorrin-6B C5,15-methyltransferase / cobalt-precorrin-6B C5,C15-methyltransferase: DEACI_2573.
Step 9: Precorrin 8X <=> Hydrogenobyrinate. Reaction R05177. No gene is listed for this step.
Step 10: Hydrogenobyrinate <=> Hydrogenobyrinate a,c diamide. Hydrogenobyrinate + 2 L-Glutamine + 2 ATP + 2 H2O <=> Hydrogenobyrinate a,c diamide + 2 Orthophosphate + 2 L-Glutamate + 2 ADP (R05224, EC 6.3.5.9). Catalysed by cobyrinic acid a,c-diamide synthase: DEACI_0678, DEACI_2582.
Step 11: Hydrogenobyrinate a,c diamide <=> Cob(II)yrinate a,c diamide. Hydrogenobyrinate a,c diamide + Cobalt ion + ATP + H2O <=> Cob(II)yrinate a,c diamide + Orthophosphate + ADP + H+ (R05227, EC 6.6.1.2). Catalysed by cobaltochelatase CobN: DEACI_4052.

## De novo pyrimidine biosynthesis, glutamine (+ PRPP) => UMP (module M00051, partly present)
Step 1: L-Glutamine <=> Carbamoyl phosphate. 2 ATP + L-Glutamine + HCO3- + H2O <=> 2 ADP + Orthophosphate + L-Glutamate + Carbamoyl phosphate (R00575, EC 6.3.5.5). Catalysed by carbamoyl-phosphate synthase large subunit: DEACI_0932, DEACI_3669; carbamoyl-phosphate synthase small subunit: DEACI_0931, DEACI_3670.
Step 2: Carbamoyl phosphate <=> N-Carbamoyl-L-aspartate. Carbamoyl phosphate + L-Aspartate <=> Orthophosphate + N-Carbamoyl-L-aspartate (R01397, EC 2.1.3.2). Catalysed by aspartate carbamoyltransferase catalytic subunit: DEACI_3672.
Step 3: N-Carbamoyl-L-aspartate <=> (S)-Dihydroorotate. (S)-Dihydroorotate + H2O <=> N-Carbamoyl-L-aspartate (R01993, EC 3.5.2.3). Catalysed by dihydroorotase: DEACI_3671.
Step 4: (S)-Dihydroorotate <=> Orotate. (S)-Dihydroorotate + Fumarate <=> Orotate + Succinate (R01867, EC 1.3.98.1). Catalysed by dihydroorotate dehydrogenase (fumarate): DEACI_1684. Alternatively: (S)-Dihydroorotate + NAD+ <=> Orotate + H+ + NADH (R01869, EC 1.3.1.14). Catalysed by dihydroorotate dehydrogenase electron transfer subunit: DEACI_3668; dihydroorotate dehydrogenase (NAD+) catalytic subunit: DEACI_3667.
Step 5: Orotate + 5-Phospho-alpha-D-ribose 1-diphosphate <=> Orotidine 5'-phosphate. Orotidine 5'-phosphate + Diphosphate <=> Orotate + 5-Phospho-alpha-D-ribose 1-diphosphate (R01870, EC 2.4.2.10). Catalysed by orotate phosphoribosyltransferase: DEACI_3664.
Step 6: Orotidine 5'-phosphate <=> UMP. Orotidine 5'-phosphate <=> UMP + CO2 (R00965, EC 4.1.1.23). Catalysed by orotidine-5'-phosphate decarboxylase: DEACI_3666.

## Methionine biosynthesis, aspartate => homoserine => methionine (module M00017, partly present)
Step 1: L-Aspartate <=> 4-Phospho-L-aspartate. Reaction R00480 (DEACI_2486, DEACI_2823, DEACI_3200), as in step 1 of module M00527.
Step 2: 4-Phospho-L-aspartate <=> L-Aspartate 4-semialdehyde. Reaction R02291 (DEACI_3201), as in step 2 of module M00527.
Step 3: L-Aspartate 4-semialdehyde <=> L-Homoserine. Reaction R01773 (DEACI_2328, DEACI_4103), as in step 3 of module M00018. Alternatively: Reaction R01775 (DEACI_2328, DEACI_4103), as in step 3 of module M00018.
Step 4: L-Homoserine <=> O-Succinyl-L-homoserine. Succinyl-CoA + L-Homoserine <=> CoA + O-Succinyl-L-homoserine (R01777, EC 2.3.1.46). Catalysed by homoserine O-succinyltransferase/O-acetyltransferase: DEACI_2846.
Step 5: O-Succinyl-L-homoserine <=> L-Cystathionine. Reaction R03260. No gene is listed for this step.
Step 6: From the product of step 3: L-Homoserine <=> O-Phospho-L-homoserine. Reaction R01771 (DEACI_2327), as in step 4 of module M00018.
Step 7: O-Phospho-L-homoserine <=> L-Cystathionine. Reaction R13363. No gene is listed for this step.
Step 8: L-Cystathionine <=> L-Homocysteine. L-Cystathionine + H2O <=> L-Homocysteine + Ammonia + Pyruvate (R01286, EC 4.4.1.13). Catalysed by cysteine-S-conjugate beta-lyase: DEACI_2289.
Step 9: L-Homocysteine <=> L-Methionine. Reaction R00946 or R04405. No gene is listed for this step.

## Heme biosynthesis, plants and bacteria, glutamate => heme (module M00121, partly present)
Step 1: L-Glutamate <=> L-Glutamyl-tRNA(Glu). tRNA(Glu) + L-Glutamate + ATP <=> L-Glutamyl-tRNA(Glu) + Diphosphate + AMP (R05578, EC 6.1.1.17, 6.1.1.24). Catalysed by glutamyl-tRNA synthetase: DEACI_2384, DEACI_2509; nondiscriminating glutamyl-tRNA synthetase: DEACI_0698.
Step 2: L-Glutamyl-tRNA(Glu) <=> (S)-4-Amino-5-oxopentanoate. L-Glutamyl-tRNA(Glu) + NADPH + H+ <=> (S)-4-Amino-5-oxopentanoate + tRNA(Glu) + NADP+ (R04109, EC 1.2.1.70). Catalysed by glutamyl-tRNA reductase: DEACI_2416.
Step 3: (S)-4-Amino-5-oxopentanoate <=> 5-Aminolevulinate. 5-Aminolevulinate <=> (S)-4-Amino-5-oxopentanoate (R02272, EC 5.4.3.8). Catalysed by glutamate-1-semialdehyde 2,1-aminomutase: DEACI_2423.
Step 4: 5-Aminolevulinate <=> Porphobilinogen. 2 5-Aminolevulinate <=> Porphobilinogen + 2 H2O (R00036, EC 4.2.1.24). Catalysed by porphobilinogen synthase: DEACI_2420.
Step 5: Porphobilinogen <=> Hydroxymethylbilane. 4 Porphobilinogen + H2O <=> Hydroxymethylbilane + 4 Ammonia (R00084, EC 2.5.1.61). Catalysed by hydroxymethylbilane synthase: DEACI_2417.
Step 6: Hydroxymethylbilane <=> Uroporphyrinogen III. Hydroxymethylbilane <=> Uroporphyrinogen III + H2O (R03165, EC 4.2.1.75). Catalysed by uroporphyrinogen III methyltransferase / synthase: DEACI_2418.
Step 7: Uroporphyrinogen III <=> Coproporphyrinogen III. Uroporphyrinogen III <=> Coproporphyrinogen III + 4 CO2 (R03197, EC 4.1.1.37). Catalysed by uroporphyrinogen decarboxylase: DEACI_0708, DEACI_1434, DEACI_1671, DEACI_1975, DEACI_3107.
Step 8: Coproporphyrinogen III <=> Protoporphyrinogen IX. Reaction R03220 or R06895. No gene is listed for this step.
Step 9: Protoporphyrinogen IX <=> Protoporphyrin. Reaction R03222 or R09489 or R12605. No gene is listed for this step.
Step 10: Protoporphyrin <=> Heme. Reaction R00310. No gene is listed for this step.

## PreQ1 biosynthesis, GTP => 7-Aminomethyl-7-deazaguanine (module M00988, partly present)
Step 1: GTP <=> Formamidopyrimidine nucleoside triphosphate. Reaction R00428 (DEACI_1936), as in step 1 of module M00126.
Step 2: Formamidopyrimidine nucleoside triphosphate <=> 2,5-Diaminopyrimidine nucleoside triphosphate. Reaction R05046 (DEACI_1936), as in step 2 of module M00126.
Step 3: 2,5-Diaminopyrimidine nucleoside triphosphate <=> 2,5-Diamino-6-(5'-triphosphoryl-3',4'-trihydroxy-2'-oxopentyl)-amino-4-oxopyrimidine. Reaction R05048 (DEACI_1936), as in step 3 of module M00126.
Step 4: 2,5-Diamino-6-(5'-triphosphoryl-3',4'-trihydroxy-2'-oxopentyl)-amino-4-oxopyrimidine <=> 7,8-Dihydroneopterin 3'-triphosphate. Reaction R04639 (DEACI_1936), as in step 4 of module M00126.
Step 5: 7,8-Dihydroneopterin 3'-triphosphate <=> 6-Carboxy-5,6,7,8-tetrahydropterin. 7,8-Dihydroneopterin 3'-triphosphate + H2O <=> 6-Carboxy-5,6,7,8-tetrahydropterin + Acetaldehyde + Triphosphate (R09959, EC 4.1.2.50). Catalysed by 6-pyruvoyltetrahydropterin/6-carboxytetrahydropterin synthase: DEACI_2677.
Step 6: 6-Carboxy-5,6,7,8-tetrahydropterin <=> 7-Carboxy-7-carbaguanine. 6-Carboxy-5,6,7,8-tetrahydropterin <=> 7-Carboxy-7-carbaguanine + Ammonia (R10002, EC 4.3.99.3). Catalysed by 7-carboxy-7-deazaguanine synthase: DEACI_2676.
Step 7: 7-Carboxy-7-carbaguanine <=> 7-Cyano-7-carbaguanine. 2 ATP + Ammonia + 7-Carboxy-7-carbaguanine <=> 2 AMP + 2 Diphosphate + 7-Cyano-7-carbaguanine (R09978, EC 6.3.4.20). Catalysed by 7-cyano-7-deazaguanine synthase: DEACI_2678.
Step 8: 7-Cyano-7-carbaguanine <=> 7-Aminomethyl-7-carbaguanine. Reaction R07605. No gene is listed for this step.

## Pimeloyl-ACP biosynthesis, BioC-BioH pathway, malonyl-ACP => pimeloyl-ACP (module M00572, partly present)
Step 1: Malonyl-[acyl-carrier protein] <=> Malonyl-[acp] methyl ester. Reaction R09543. No gene is listed for this step.
Step 2: Malonyl-[acp] methyl ester <=> 3-Ketoglutaryl-[acp] methyl ester. Malonyl-[acp] methyl ester + Malonyl-[acyl-carrier protein] <=> 3-Ketoglutaryl-[acp] methyl ester + CO2 + Acyl-carrier protein (R10115, EC 2.3.1.179). Catalysed by 3-oxoacyl-[acyl-carrier-protein] synthase II: DEACI_2661, DEACI_3403.
Step 3: 3-Ketoglutaryl-[acp] methyl ester <=> 3-Hydroxyglutaryl-[acp] methyl ester. 3-Ketoglutaryl-[acp] methyl ester + NADPH + H+ <=> 3-Hydroxyglutaryl-[acp] methyl ester + NADP+ (R10116, EC 1.1.1.100). Catalysed by 3-oxoacyl-[acyl-carrier protein] reductase: DEACI_1762, DEACI_3406, DEACI_3474.
Step 4: 3-Hydroxyglutaryl-[acp] methyl ester <=> Enoylglutaryl-[acp] methyl ester. 3-Hydroxyglutaryl-[acp] methyl ester <=> Enoylglutaryl-[acp] methyl ester + H2O (R10117, EC 4.2.1.59). Catalysed by 3-hydroxyacyl-[acyl-carrier-protein] dehydratase: DEACI_0341.
Step 5: Enoylglutaryl-[acp] methyl ester <=> Glutaryl-[acp] methyl ester. Reaction R10118. No gene is listed for this step.
Step 6: Glutaryl-[acp] methyl ester <=> 3-Ketopimeloyl-[acp] methyl ester. Glutaryl-[acp] methyl ester + Malonyl-[acyl-carrier protein] <=> 3-Ketopimeloyl-[acp] methyl ester + CO2 + Acyl-carrier protein (R10119, EC 2.3.1.179). Catalysed by 3-oxoacyl-[acyl-carrier-protein] synthase II: DEACI_2661, DEACI_3403.
Step 7: 3-Ketopimeloyl-[acp] methyl ester <=> 3-Hydroxypimeloyl-[acp] methyl ester. 3-Ketopimeloyl-[acp] methyl ester + NADPH + H+ <=> 3-Hydroxypimeloyl-[acp] methyl ester + NADP+ (R10120, EC 1.1.1.100). Catalysed by 3-oxoacyl-[acyl-carrier protein] reductase: DEACI_1762, DEACI_3406, DEACI_3474.
Step 8: 3-Hydroxypimeloyl-[acp] methyl ester <=> Enoylpimeloyl-[acp] methyl ester. 3-Hydroxypimeloyl-[acp] methyl ester <=> Enoylpimeloyl-[acp] methyl ester + H2O (R10121, EC 4.2.1.59). Catalysed by 3-hydroxyacyl-[acyl-carrier-protein] dehydratase: DEACI_0341.
Step 9: Enoylpimeloyl-[acp] methyl ester <=> Pimeloyl-[acyl-carrier protein] methyl ester. Reaction R10122. No gene is listed for this step.
Step 10: Pimeloyl-[acyl-carrier protein] methyl ester <=> Pimeloyl-[acyl-carrier protein]. Reaction R09725. No gene is listed for this step.

## Pyrimidine deoxyribonucleotide biosynthesis, UDP => dTTP (module M00938, partly present)
Step 1: UDP <=> dUDP. Reaction R02018 (DEACI_0682), as in step 7 of module M00053.
Step 2: dUDP <=> dUTP. Reaction R02331 (DEACI_0544), as in step 8 of module M00053.
Step 3: dUTP <=> dUMP. dUTP + H2O <=> dUMP + Diphosphate (R02100, EC 3.6.1.23). Catalysed by dUTP diphosphatase: DEACI_3207.
Step 4: dUMP <=> dTMP. 5,10-Methylenetetrahydrofolate + dUMP + NADPH + H+ <=> Tetrahydrofolate + dTMP + NADP+ (R06613, EC 2.1.1.148). Catalysed by thymidylate synthase (FAD): DEACI_0723.
Step 5: dTMP <=> dTDP. ATP + dTMP <=> ADP + dTDP (R02094, EC 2.7.4.9). Catalysed by dTMP kinase: DEACI_1840.
Step 6: dTDP <=> dTTP. ATP + dTDP <=> ADP + dTTP (R02093, EC 2.7.4.6). Catalysed by nucleoside-diphosphate kinase: DEACI_0544.

## Shikimate pathway, phosphoenolpyruvate + erythrose-4P => chorismate (module M00022, partly present)
Step 1: Phosphoenolpyruvate + D-Erythrose 4-phosphate <=> 2-Dehydro-3-deoxy-D-arabino-heptonate 7-phosphate. Phosphoenolpyruvate + D-Erythrose 4-phosphate + H2O <=> 2-Dehydro-3-deoxy-D-arabino-heptonate 7-phosphate + Orthophosphate (R01826, EC 2.5.1.54). Catalysed by 3-deoxy-7-phosphoheptulonate synthase: DEACI_2713, DEACI_4164.
Step 2: 2-Dehydro-3-deoxy-D-arabino-heptonate 7-phosphate <=> 3-Dehydroquinate. 2-Dehydro-3-deoxy-D-arabino-heptonate 7-phosphate <=> 3-Dehydroquinate + Orthophosphate (R03083, EC 4.2.3.4). Catalysed by 3-dehydroquinate synthase: DEACI_2255.
Step 3: 3-Dehydroquinate <=> 3-Dehydroshikimate. 3-Dehydroquinate <=> 3-Dehydroshikimate + H2O (R03084, EC 4.2.1.10). Catalysed by 3-dehydroquinate dehydratase I: DEACI_2269.
Step 4: 3-Dehydroshikimate <=> Shikimate. Reaction R02413. No gene is listed for this step.
Step 5: Shikimate <=> Shikimate 3-phosphate. Reaction R02412. No gene is listed for this step.
Step 6: Shikimate 3-phosphate <=> 5-O-(1-Carboxyvinyl)-3-phosphoshikimate. Phosphoenolpyruvate + Shikimate 3-phosphate <=> Orthophosphate + 5-O-(1-Carboxyvinyl)-3-phosphoshikimate (R03460, EC 2.5.1.19). Catalysed by 3-phosphoshikimate 1-carboxyvinyltransferase: DEACI_2711.
Step 7: 5-O-(1-Carboxyvinyl)-3-phosphoshikimate <=> Chorismate. 5-O-(1-Carboxyvinyl)-3-phosphoshikimate <=> Chorismate + Orthophosphate (R01714, EC 4.2.3.5). Catalysed by chorismate synthase: DEACI_2254.

## Glucuronate degradation, glucuronate => pyruvate + glyceraldehyde-3P (module M00061, partly present)
Step 1: D-Glucuronate <=> D-Fructuronate. Reaction R01482. No gene is listed for this step.
Step 2: D-Fructuronate <=> D-Mannonate. D-Mannonate + NAD+ <=> D-Fructuronate + NADH + H+ (R02454, EC 1.1.1.57). Catalysed by fructuronate reductase: DEACI_3292, DEACI_4061.
Step 3: D-Mannonate <=> 2-Dehydro-3-deoxy-D-gluconate. D-Mannonate <=> 2-Dehydro-3-deoxy-D-gluconate + H2O (R05606, EC 4.2.1.8). Catalysed by mannonate dehydratase: DEACI_3295, DEACI_4064.
Step 4: 2-Dehydro-3-deoxy-D-gluconate <=> 2-Dehydro-3-deoxy-6-phospho-D-gluconate. ATP + 2-Dehydro-3-deoxy-D-gluconate <=> ADP + 2-Dehydro-3-deoxy-6-phospho-D-gluconate (R01541, EC 2.7.1.45). Catalysed by 2-dehydro-3-deoxygluconokinase: DEACI_3293, DEACI_4062.
Step 5: 2-Dehydro-3-deoxy-6-phospho-D-gluconate <=> Pyruvate + D-Glyceraldehyde 3-phosphate. 2-Dehydro-3-deoxy-6-phospho-D-gluconate <=> D-Glyceraldehyde 3-phosphate + Pyruvate (R05605, EC 4.1.2.14). Catalysed by 2-dehydro-3-deoxyphosphogluconate aldolase / (4S)-4-hydroxy-2-oxoglutarate aldolase: DEACI_3294, DEACI_4063.

## Pantothenate biosynthesis, valine/L-aspartate => pantothenate (module M00119, partly present)
Step 1: L-Valine <=> 3-Methyl-2-oxobutanoic acid. Reaction R01214 (DEACI_2329), as in step 5 of module M00019.
Step 2: 3-Methyl-2-oxobutanoic acid <=> 2-Dehydropantoate. 5,10-Methylenetetrahydrofolate + 3-Methyl-2-oxobutanoic acid + H2O <=> Tetrahydrofolate + 2-Dehydropantoate (R01226, EC 2.1.2.11). Catalysed by 3-methyl-2-oxobutanoate hydroxymethyltransferase: DEACI_0739, DEACI_1206.
Step 3: 2-Dehydropantoate <=> (R)-Pantoate. Reaction R02472. No gene is listed for this step.
Step 4: New starting compound: L-Aspartate <=> beta-Alanine. L-Aspartate <=> beta-Alanine + CO2 (R00489, EC 4.1.1.11, 4.1.1.15). Catalysed by aspartate 1-decarboxylase: DEACI_2148; glutamate decarboxylase: DEACI_2571.
